644_or_mb1_mdr_rdr_dp_mb2_lib_bz_fix (JorgeAEP/JorgeEspejel_MasterThesis): Transport, ABC system
Organism: an organism or community that the file does not name
23 reactions and 29 genes.
The model file names no subsystems; reactions are grouped by the subsystem or pathway that their identifiers have in BiGG, VMH, KEGG or MetaCyc, so a group may be only a fragment of its pathway.

reaction | equation | compartment | EC | gene rule | PMID
4ABUTabcpp: GABA transport via ABC system  periplasm | 4-Aminobutanoate [periplasm] + ATP [cytosol] + H2O [cytosol] -> 4-Aminobutanoate [cytosol] + ADP [cytosol] + H+ [cytosol] + Phosphate [cytosol] | several | - | JMCDPC_02903 and JMCDPC_03974 | -
5APTNabcpp: D amino valeric acid transport via ABC system  periplasm | 5-Aminopentanoate [periplasm] + ATP [cytosol] + H2O [cytosol] -> 5-Aminopentanoate [cytosol] + ADP [cytosol] + H+ [cytosol] + Phosphate [cytosol] | several | - | JMCDPC_03147 and JMCDPC_04056 and JMCDPC_04057 and JMCDPC_04058 and JMCDPC_04059 | -
ALAGLUabcpp: L Alaninylglutamate  LalaLglu  transport via ABC system  periplasm | L-alanine-L-glutamate [periplasm] + ATP [cytosol] + H2O [cytosol] -> L-alanine-L-glutamate [cytosol] + ADP [cytosol] + H+ [cytosol] + Phosphate [cytosol] | several | - | (JMCDPC_01274 and JMCDPC_01275 and JMCDPC_01276 and JMCDPC_03011) or (JMCDPC_01274 and JMCDPC_01275 and JMCDPC_01276 and JMCDPC_01462 and JMCDPC_03011) | -
ALAHISabcpp: L Alaninylhistidine  Ala His  transport via ABC system  periplasm | L alaninylhistidine [periplasm] + ATP [cytosol] + H2O [cytosol] -> ADP [cytosol] + L alaninylhistidine [cytosol] + H+ [cytosol] + Phosphate [cytosol] | several | - | (JMCDPC_01274 and JMCDPC_01275 and JMCDPC_01276 and JMCDPC_03011) or (JMCDPC_01274 and JMCDPC_01275 and JMCDPC_01276 and JMCDPC_01462 and JMCDPC_03011) | -
ALALEUabcpp: L Alaninylleucine  Ala Leu  transport via ABC system  periplasm | L alaninylleucine [periplasm] + ATP [cytosol] + H2O [cytosol] -> ADP [cytosol] + L alaninylleucine [cytosol] + H+ [cytosol] + Phosphate [cytosol] | several | - | (JMCDPC_01274 and JMCDPC_01275 and JMCDPC_01276 and JMCDPC_03011) or (JMCDPC_01274 and JMCDPC_01275 and JMCDPC_01276 and JMCDPC_01462 and JMCDPC_03011) | -
ALATHRabcpp: L Alaninylthreonine  Ala thr  transport via ABC system  periplasm | L alaninylthreonine [periplasm] + ATP [cytosol] + H2O [cytosol] -> ADP [cytosol] + L alaninylthreonine [cytosol] + H+ [cytosol] + Phosphate [cytosol] | several | - | (JMCDPC_01274 and JMCDPC_01275 and JMCDPC_01276 and JMCDPC_03011) or (JMCDPC_01274 and JMCDPC_01275 and JMCDPC_01276 and JMCDPC_01462 and JMCDPC_03011) | -
ALATRPabcpp: L Alaninyltryptophan  Ala Trp  transport via ABC system  periplasm | L alaninyltryptophan [periplasm] + ATP [cytosol] + H2O [cytosol] -> ADP [cytosol] + L alaninyltryptophan [cytosol] + H+ [cytosol] + Phosphate [cytosol] | several | - | (JMCDPC_01274 and JMCDPC_01275 and JMCDPC_01276 and JMCDPC_03011) or (JMCDPC_01274 and JMCDPC_01275 and JMCDPC_01276 and JMCDPC_01462 and JMCDPC_03011) | -
CARNabcpp: Carnosine transport via ABC system  periplasm | ATP [cytosol] + L-Carnosine [periplasm] + H2O [cytosol] -> ADP [cytosol] + L-Carnosine [cytosol] + H+ [cytosol] + Phosphate [cytosol] | several | - | (JMCDPC_01274 and JMCDPC_01275 and JMCDPC_01276 and JMCDPC_03011) or (JMCDPC_01274 and JMCDPC_01275 and JMCDPC_01276 and JMCDPC_01462 and JMCDPC_03011) | -
DMSO2abcpp: Dimethyl sulfone transport via ABC system  periplasm | ATP [cytosol] + Dimethyl sulfone [periplasm] + H2O [cytosol] -> ADP [cytosol] + Dimethyl sulfone [cytosol] + H+ [cytosol] + Phosphate [cytosol] | several | - | JMCDPC_04617 or (JMCDPC_02517 and JMCDPC_02523 and JMCDPC_02537) | -
DVALabcpp: D valine transport via ABC system  periplasm | ATP [cytosol] + H2O [cytosol] + D Valine [periplasm] -> ADP [cytosol] + H+ [cytosol] + Phosphate [cytosol] + D Valine [cytosol] | several | - | JMCDPC_01171 and JMCDPC_03147 and JMCDPC_04058 and JMCDPC_04059 and JMCDPC_04501 | -
GLYGLNabcpp: L Glycinylglutamine  Gly Gln  transport via ABC system  periplasm | ATP [cytosol] + L glycinylglutamine [periplasm] + H2O [cytosol] -> ADP [cytosol] + L glycinylglutamine [cytosol] + H+ [cytosol] + Phosphate [cytosol] | several | - | (JMCDPC_01274 and JMCDPC_01275 and JMCDPC_01276 and JMCDPC_03011) or (JMCDPC_01274 and JMCDPC_01275 and JMCDPC_01276 and JMCDPC_01462 and JMCDPC_03011) | -
GLYGLUabcpp: L Glycinylglutamate  Gly Glu  transport via ABC system  periplasm | ATP [cytosol] + L glycinylglutamate [periplasm] + H2O [cytosol] -> ADP [cytosol] + L glycinylglutamate [cytosol] + H+ [cytosol] + Phosphate [cytosol] | several | - | (JMCDPC_01274 and JMCDPC_01275 and JMCDPC_01276 and JMCDPC_03011) or (JMCDPC_01274 and JMCDPC_01275 and JMCDPC_01276 and JMCDPC_01462 and JMCDPC_03011) | -
GLYGLYabcpp: L Glycinilglycine  Gly Gly  transport via ABC system  periplasm | ATP [cytosol] + Glycylglycine [periplasm] + H2O [cytosol] -> ADP [cytosol] + Glycylglycine [cytosol] + H+ [cytosol] + Phosphate [cytosol] | several | - | (JMCDPC_01274 and JMCDPC_01275 and JMCDPC_01276 and JMCDPC_03011) or (JMCDPC_01274 and JMCDPC_01275 and JMCDPC_01276 and JMCDPC_01462 and JMCDPC_03011) | -
GLYMETabcpp: L Glycinylmethionine  Gly Met  transport via ABC system  periplasm | ATP [cytosol] + L Glycinylmethionine [periplasm] + H2O [cytosol] -> ADP [cytosol] + L Glycinylmethionine [cytosol] + H+ [cytosol] + Phosphate [cytosol] | several | - | (JMCDPC_01274 and JMCDPC_01275 and JMCDPC_01276 and JMCDPC_03011) or (JMCDPC_01274 and JMCDPC_01275 and JMCDPC_01276 and JMCDPC_01462 and JMCDPC_03011) | -
GLYPHEabcpp: L Glycinilphenylalanin  Gly Phe  transport via ABC system  periplasm | ATP [cytosol] + Glycylphenylalanine [periplasm] + H2O [cytosol] -> ADP [cytosol] + Glycylphenylalanine [cytosol] + H+ [cytosol] + Phosphate [cytosol] | several | - | (JMCDPC_01274 and JMCDPC_01275 and JMCDPC_01276 and JMCDPC_03011) or (JMCDPC_01274 and JMCDPC_01275 and JMCDPC_01276 and JMCDPC_01462 and JMCDPC_03011) | -
GLYSERabcpp: L Glycinylserine  Gly Ser  transport via ABC system  periplasm | ATP [cytosol] + L glycinylserine [periplasm] + H2O [cytosol] -> ADP [cytosol] + L glycinylserine [cytosol] + H+ [cytosol] + Phosphate [cytosol] | several | - | (JMCDPC_01274 and JMCDPC_01275 and JMCDPC_01276 and JMCDPC_03011) or (JMCDPC_01274 and JMCDPC_01275 and JMCDPC_01276 and JMCDPC_01462 and JMCDPC_03011) | -
HISGLYabcpp: L Histidinylglycine  His Gly  transport via ABC system  periplasm | ATP [cytosol] + H2O [cytosol] + L histidinylglycine [periplasm] -> ADP [cytosol] + H+ [cytosol] + L histidinylglycine [cytosol] + Phosphate [cytosol] | several | - | (JMCDPC_01274 and JMCDPC_01275 and JMCDPC_01276 and JMCDPC_03011) or (JMCDPC_01274 and JMCDPC_01275 and JMCDPC_01276 and JMCDPC_01462 and JMCDPC_03011) | -
HISHISabcpp: L Histidinylhistidine  His His  transport via ABC system  periplasm | ATP [cytosol] + H2O [cytosol] + L histidinylhistidine [periplasm] -> ADP [cytosol] + H+ [cytosol] + L histidinylhistidine [cytosol] + Phosphate [cytosol] | several | - | (JMCDPC_01274 and JMCDPC_01275 and JMCDPC_01276 and JMCDPC_03011) or (JMCDPC_01274 and JMCDPC_01275 and JMCDPC_01276 and JMCDPC_01462 and JMCDPC_03011) | -
LEULEUabcpp: L leucylleucine  leuleu  transport via ABC system  periplasm | ATP [cytosol] + H2O [cytosol] + Leucylleucine [periplasm] -> ADP [cytosol] + H+ [cytosol] + Leucylleucine [cytosol] + Phosphate [cytosol] | several | - | (JMCDPC_01274 and JMCDPC_01275 and JMCDPC_01276 and JMCDPC_03011) or (JMCDPC_01274 and JMCDPC_01275 and JMCDPC_01276 and JMCDPC_01462 and JMCDPC_03011) | -
NCBMPTSabcpp: Carbamoylputrescine transport via ABC system  periplasm | N-Carbamoylputrescine [periplasm] + ATP [cytosol] + H2O [cytosol] -> N-Carbamoylputrescine [cytosol] + ADP [cytosol] + H+ [cytosol] + Phosphate [cytosol] | several | - | - | -
SHEME2abcpp: Siroheme transport via ABC system  periplasm to cytosol | ATP [cytosol] + H2O [cytosol] + Siroheme [periplasm] -> ADP [cytosol] + H+ [cytosol] + Phosphate [cytosol] + Siroheme [cytosol] | several | - | JMCDPC_00848 and JMCDPC_03666 | -
UREAabcpp: Urea transport via ABC system (periplasm) | ATP [cytosol] + H2O [cytosol] + Urea [periplasm] -> ADP [cytosol] + H+ [cytosol] + Phosphate [cytosol] + Urea [cytosol] | several | - | (JMCDPC_00088 and JMCDPC_00090 and JMCDPC_03292 and JMCDPC_03297) or (JMCDPC_01523 and JMCDPC_01524 and JMCDPC_01525 and JMCDPC_01526 and JMCDPC_01528) | -
pentso3abcpp: Pentanesulfonate transport via ABC system  periplasm | ATP [cytosol] + H2O [cytosol] + Pentanesulfonate [periplasm] -> ADP [cytosol] + H+ [cytosol] + Pentanesulfonate [cytosol] + Phosphate [cytosol] | several | - | JMCDPC_04617 or (JMCDPC_02517 and JMCDPC_02523 and JMCDPC_02537) | -